Terpenoid backbone biosynthesis in Escherichia coli M718
Subsystem of AGORA2 Escherichia coli M718, a genome-scale metabolic model of Escherichia coli M718, version 2.01. It holds 20 reactions and 16 genes.

1. 1-deoxy-D-xylulose 5-phosphate synthase, EC 4.1.3.37
   Glyceraldehyde 3-phosphate + H+ + Pyruvate => CO2 + 1-deoxy-D-xylulose 5-phosphate  (cytosol)
   Genes: 656419.3.624.peg

2. 1-deoxy-D-xylulose reductoisomerase, reversible, EC 1.1.1.267
   1-deoxy-D-xylulose 5-phosphate + H+ + NADPH <=> 2-C-methyl-D-erythritol 4-phosphate + NADP+  (cytosol)
   Genes: ECJG_RS22820 or WP_000811923.1

3. 2-C-methyl-D-erythritol 4-phosphate cytidylyltransferase, EC 2.7.7.60
   2-C-methyl-D-erythritol 4-phosphate + CTP + H+ => 4-(cytidine 5-diphospho)-2-C-methyl-D-erythritol + Diphosphate  (cytosol)
   Genes: WP_000246154.1 or ECJG_RS08865

4. 4-(cytidine 5-diphospho)-2-C-methyl-D-erythritol kinase, EC 2.7.1.148
   4-(cytidine 5-diphospho)-2-C-methyl-D-erythritol + ATP => 2-phospho-4-(cytidine 5-diphospho)-2-C-methyl-D-erythritol + ADP + H+  (cytosol)
   Genes: ECJG_RS17480

5. 2-C-methyl-D-erythritol 2,4-cyclodiphosphate synthase, EC 4.6.1.12
   2-phospho-4-(cytidine 5-diphospho)-2-C-methyl-D-erythritol => 2-C-methyl-D-erythritol 2,4-cyclodiphosphate + CMP  (cytosol)
   Genes: ECJG_RS08870 or WP_001219242.1

6. 2C-methyl-D-erythritol 2,4 cyclodiphosphate dehydratase, EC 1.17.7.1
   2-C-methyl-D-erythritol 2,4-cyclodiphosphate + NADH => 1-hydroxy-2-methyl-2-(E)-butenyl 4-diphosphate + H2O + NAD+  (cytosol)
   Genes: ECJG_RS10145

7. 1-hydroxy-2-methyl-2-(E)-butenyl 4-diphosphate reductase (dmpp), EC 1.17.1.2
   1-hydroxy-2-methyl-2-(E)-butenyl 4-diphosphate + H+ + NADH => Dimethylallyl diphosphate + H2O + NAD+  (cytosol)
   Genes: ECJG_RS23520 or WP_001166395.1

8. Dimethylallyl-diphosphate:aspulvinone-E dimethylallyltransferase
   Aspulvinone E + 2 Dimethylallyl diphosphate <=> Aspulvinone H + 2 Diphosphate  (cytosol)
   Genes: ECJG_RS01410

9. 4-hydroxy-3-methylbut-2-enyl diphosphate reductase (NADP), reversible, EC 1.17.1.2
   1-hydroxy-2-methyl-2-(E)-butenyl 4-diphosphate + H+ + NADPH <=> Dimethylallyl diphosphate + H2O + NADP+  (cytosol)
   Genes: ECJG_RS23520 or WP_001166395.1

10. dimethylallyl-diphosphate:leachianone-G 2-dimethylallyltransferase
   Dimethylallyl diphosphate + Leachianone G <=> Diphosphate + Sophoraflavanone G  (cytosol)
   Genes: ECJG_RS00750

11. dimethylallyl-diphosphate:naringenin 8-dimethylallyltransferase
   Dimethylallyl diphosphate + Naringenin <=> Flavaprenin + Diphosphate  (cytosol)
   Genes: ECJG_RS02455

12. 1-hydroxy-2-methyl-2-(E)-butenyl 4-diphosphate reductase (ipdp), EC 1.17.1.2
   1-hydroxy-2-methyl-2-(E)-butenyl 4-diphosphate + H+ + NADH => H2O + Isopentenyl diphosphate + NAD+  (cytosol)
   Genes: ECJG_RS23520 or WP_001166395.1

13. geranylgeranyltranstransferase, EC 2.5.1.81
   2-trans,6-trans,10-trans-geranylgeranyl diphosphate(3-) + Isopentenyl diphosphate => all-trans-Pentaprenyl diphosphate + Diphosphate  (cytosol)
   Genes: ECJG_RS06330

14. trans-pentaprenyltranstransferase, EC 2.5.1.90
   Isopentenyl diphosphate + all-trans-Pentaprenyl diphosphate => all-trans-Hexaprenyl diphosphate + Diphosphate  (cytosol)
   Genes: ECJG_RS06330

15. trans-hexaprenyltranstransferase, EC 2.5.1.30
   all-trans-Hexaprenyl diphosphate + Isopentenyl diphosphate => all-trans-Heptaprenyl diphosphate + Diphosphate  (cytosol)
   Genes: ECJG_RS06330

16. all-trans-Heptaprenyltransferase, EC 2.5.1.90
   all-trans-Heptaprenyl diphosphate + Isopentenyl diphosphate => all-trans-Octaprenyl diphosphate + Diphosphate  (cytosol)
   Genes: ECJG_RS06330

17. prenyl transferase, EC 2.5.1.30
   Farnesyl diphosphate + 4 Isopentenyl diphosphate => all-trans-Heptaprenyl diphosphate + 4 Diphosphate  (cytosol)

18. isopentenyl-diphosphateNAD(P)+ oxidoreductase, EC 1.17.1.2
   1-hydroxy-2-methyl-2-(E)-butenyl 4-diphosphate + H+ + NADPH => H2O + Isopentenyl diphosphate + NADP+  (cytosol)
   Genes: ECJG_RS23520 or WP_001166395.1

19. S-prenyl-L-cysteine:oxygen oxidoreductase
   H2O + O2 + Prenyl-L-cysteine => L-cysteine + Hydrogen peroxide + Prenal  (cytosol)
   Genes: WP_001295196.1

20. solanesyl-diphosphate:4-hydroxybenzoate nonaprenyltransferase
   4-hydroxybenzoate + all-trans-Nonaprenyl diphosphate; solanesyl diphosphate <=> Nonaprenyl-4-hydroxybenzoate + Diphosphate  (cytosol)
   Genes: ECJG_RS01410

Genes: ECJG_RS17480, ECJG_RS01410, ECJG_RS23520, WP_001166395.1, ECJG_RS22820, WP_000811923.1, 656419.3.624.peg, ECJG_RS06330, ECJG_RS00750, ECJG_RS10145, ECJG_RS08870, WP_001219242.1, WP_000246154.1, ECJG_RS08865, ECJG_RS02455, WP_001295196.1